2702.348 (emmamglass/Gardnerella_Pangenome): One carbon pool by folate
Organism: Gardnerella vaginalis
14 reactions and 10 genes.
The model file names no subsystems; reactions are grouped by the subsystem or pathway that their identifiers have in BiGG, VMH, KEGG or MetaCyc, so a group may be only a fragment of its pathway.
Identifiers like lpil:LIP_0154 are KEGG genes, often of other species, which seem to stand in for this genome's matching genes.

1. 5-Formyltetrahydrofolate Cyclo-Ligase (rxn32228_c), EC 6.3.3.2
   ATP + 5-Formyltetrahydrofolate → ADP + Phosphate + 5-10-Methenyltetrahydrofolate  (cytosol)
   Genes: lpil:LIP_0154 or lrr:N134_06780

2. N2-Formyl-N1-(5-phospho-D-ribosyl)glycinamide formyltransferase (rxn35343_c), EC 2.1.2.2
   2 H+ + Tetrahydrofolate + N-Formyl-GAR ⇌ 5-10-Methenyltetrahydrofolate + GAR + H2O  (cytosol)
   Genes: lrt:LRI_1814

3. Methenyltetrahydrofolate Cyclohydrolase (rxn35246_c), EC 3.5.4.9
   H+ + 10-Formyltetrahydrofolate ⇌ H2O + 5-10-Methenyltetrahydrofolate  (cytosol)
   Genes: lmu:LBLM1_03495

4. Methylenetetrahydrofolate Dehydrogenase (Nadp+) (rxn32777_c), EC 1.5.1.5
   NADPH + 5-10-Methenyltetrahydrofolate ⇌ NADP + 5-10-Methylenetetrahydrofolate  (cytosol)
   Genes: lmu:LBLM1_03495

5. 5-Methyltetrahydrofolate:Nad+ Oxidoreductase (rxn35346_c), EC 1.5.1.20
   NADH + H+ + 5-10-Methylenetetrahydrofolate ⇌ 5-Methyltetrahydrofolate + NAD  (cytosol)
   Genes: carn:FPV25_05985

6. 5,10-methylenetetrahydrofolate reductase (FADH)-(NADP) (rxn31870_c), EC 1.5.1.20
   NADPH + H+ + 5-10-Methylenetetrahydrofolate ⇌ NADP + 5-Methyltetrahydrofolate  (cytosol)
   Genes: carn:FPV25_05985

7. 5,6,7,8-Tetrahydrofolate:Nadp+ Oxidoreductase (rxn12649_c), EC 1.5.1.3
   Folate + 2 NADPH + 2 H+ ⇌ 2 NADP + Tetrahydrofolate  (cytosol)
   Genes: lor:AYI71_04175

8. 5,6,7,8-tetrahydrofolate:NADP+ oxidoreductase (rxn30104_c), EC 1.5.1.3
   NADP + Tetrahydrofolate ⇌ NADPH + H+ + Dihydrofolate  (cytosol)
   Genes: lor:AYI71_04175

9. Dihydrofolate:NAD+ oxidoreductase (rxn01601_c), EC 1.5.1.3
   Dihydrofolate + NAD ⇌ NADH + H+ + Folate  (cytosol)
   Genes: lor:AYI71_04175

10. 5,6,7,8-Tetrahydrofolate:NAD+ oxidoreductase (rxn14120_c), EC 1.5.1.3
   2 NAD + Tetrahydrofolate ⇌ 2 NADH + 2 H+ + Folate  (cytosol)
   Genes: lor:AYI71_04175

11. Dihydrofolate:NADP+ oxidoreductase (rxn01602_c), EC 1.5.1.3
   NADP + Dihydrofolate ⇌ NADPH + H+ + Folate  (cytosol)
   Genes: lor:AYI71_04175

12. 5,6,7,8-Tetrahydrofolate:NAD+ oxidoreductase (rxn32434_c), EC 1.5.1.3
   NADH + H+ + Dihydrofolate ⇌ NAD + Tetrahydrofolate  (cytosol)
   Genes: lor:AYI71_04175

13. 10-Formyltetrahydrofolate:L-methionyl-tRNA N-formyltransferase (rxn30128_c), EC 2.1.2.9
   L-Methionyl-tRNA + 10-Formyltetrahydrofolate ⇌ N-Formylmethionyl-tRNA + H+ + Tetrahydrofolate  (cytosol)
   Genes: tmr:Tmar_0918 or lrr:N134_06575 or eat:EAT1b_2867

14. Formate--Tetrahydrofolate Ligase (rxn31923_c), EC 6.3.4.3
   Formate + ATP + Tetrahydrofolate ⇌ ADP + Phosphate + 10-Formyltetrahydrofolate  (cytosol)
   Genes: lor:AYI71_01465